One subsystem of 28035.9 (emmamglass/PATHGENN), a genome-scale metabolic model of Staphylococcus lugdunensis: 19 reactions and 23 genes.
The model file names no subsystems; reactions are grouped by the subsystem or pathway that their identifiers have in BiGG, VMH, KEGG or MetaCyc, so a group may be only a fragment of its pathway.
Gene identifiers with a prefix, such as sln:SLUG_13740, appear to be sequence matches in KEGG and can belong to other species.

1. ATP:shikimate 3-phosphotransferase, EC 2.7.1.71
   Shikimate + ATP <-> 3-phosphoshikimate + ADP + H+  (cytosol)
   Genes: sln:SLUG_13740

2. 3-Phosphoshikimate 1-Carboxyvinyltransferase, EC 2.5.1.19
   Phosphoenolpyruvate + 3-phosphoshikimate -> 5-O--1-Carboxyvinyl-3-phosphoshikimate + Phosphate  (cytosol)
   Genes: slg:SLGD_01441 or emg:BBD33_02220

3. Chorismate Synthase, EC 4.2.3.5
   5-O--1-Carboxyvinyl-3-phosphoshikimate -> Phosphate + Chorismate  (cytosol)
   Genes: slg:SLGD_01439

4. Chorismate Mutase, EC 5.4.99.5
   Chorismate -> Prephenate  (cytosol)
   Genes: slg:SLGD_01278 or slg:SLGD_01193

5. Prephenate Dehydrogenase, EC 1.3.1.12
   NAD + Prephenate -> NADH + CO2 + p-hydroxyphenylpyruvate  (cytosol)
   Genes: slg:SLGD_01535

6. L-arogenate:2-oxoglutarate aminotransferase, EC 2.6.1.57, 2.6.1.78
   Pretyrosine + Oxaloacetate <-> L-Aspartate + Prephenate  (cytosol)
   Genes: mdv:C5Q96_00430

7. Prephenate Dehydratase, EC 4.2.1.51, 4.2.1.91
   H+ + Prephenate -> H2O + CO2 + Phenylpyruvate  (cytosol)
   Genes: ipo:Ilyop_1568 or slg:SLGD_01012

8. ANS, EC 4.1.3.27
   L-Glutamine + Chorismate -> Pyruvate + L-Glutamate + H+ + Anthranilate  (cytosol)
   Genes: slg:SLGD_01464 or slg:SLGD_01465

9. ANPRT, EC 2.4.2.18
   Anthranilate + PRPP -> N-5-phosphoribosyl-anthranilate + PPi + H+  (cytosol)
   Genes: daa:AKL17_1428 or slg:SLGD_01466

10. Pra Isomerase, EC 5.3.1.24
   N-5-phosphoribosyl-anthranilate <-> 1-(2-carboxyphenylamino)-1-deoxyribulose 5-phosphate  (cytosol)
   Genes: slg:SLGD_01468

11. 1-(2-Carboxyphenylamino)-1-deoxy-D-ribulose-5-phosphate, EC 4.1.1.48
   H+ + 1-(2-carboxyphenylamino)-1-deoxyribulose 5-phosphate -> H2O + CO2 + Indoleglycerol phosphate  (cytosol)
   Genes: slg:SLGD_01467

12. (1S,2R)-1-C-(Indol-3-Yl)Glycerol 3-Phosphate D-Glyceraldehyde-3-Phosphate-Lyase, EC 4.1.2.8, 4.2.1.20
   Indoleglycerol phosphate <-> indol + Glyceraldehyde3-phosphate  (cytosol)
   Genes: slg:SLGD_01469 or slg:SLGD_01470

13. L-Serine hydro-lyase (adding indoleglycerol-phosphate), EC 4.2.1.122, 4.2.1.20
   L-Serine + indol -> L-Tryptophan + H2O  (cytosol)
   Genes: slg:SLGD_01469 or slg:SLGD_01470

14. Chorismate Pyruvate-Lyase (Amino-Accepting; Anthranilate-Forming), EC 4.1.3.27
   NH3 + Chorismate -> H2O + Pyruvate + H+ + Anthranilate  (cytosol)
   Genes: slg:SLGD_01464 or slg:SLGD_01465

15. L-Arogenate hydro-lyase (decarboxylating), EC 4.2.1.51, 4.2.1.91
   H+ + Pretyrosine -> H2O + CO2 + L-Phenylalanine  (cytosol)
   Genes: ipo:Ilyop_1568 or slg:SLGD_01012

16. Shikimate 5-Dehydrogenase, EC 1.1.1.25, 1.1.1.282
   NADP + Shikimate <-> NADPH + H+ + 3-Dehydroshikimate  (cytosol)
   Genes: puv:PUV_21100 or slg:SLGD_01319 or msu:MS0133

17. 3-DEHYDROQUINATE-DEHYDRATASE-RXN, EC 4.2.1.10
   5-Dehydroquinate <-> 3-Dehydroshikimate + H2O  (cytosol)
   Genes: slg:SLGD_02020 or puv:PUV_21100

18. Dahpsyn-Rxn.N, EC 2.5.1.54, 4.1.2.15
   H2O + Phosphoenolpyruvate + D-Erythrose4-phosphate -> Phosphate + DAHP  (cytosol)
   Genes: slg:SLGD_01193

19. 3-Dehydroquinate-Synthase-Rxn.D, EC 4.2.3.4
   DAHP -> Phosphate + 5-Dehydroquinate  (cytosol)
   Genes: slg:SLGD_01440

Genes: sln:SLUG_13740, slg:SLGD_01278, slg:SLGD_01193, slg:SLGD_01535, slg:SLGD_01469, slg:SLGD_01470, mdv:C5Q96_00430, slg:SLGD_02020, puv:PUV_21100, slg:SLGD_01464, slg:SLGD_01465, daa:AKL17_1428, slg:SLGD_01466, ipo:Ilyop_1568, slg:SLGD_01012, slg:SLGD_01441, emg:BBD33_02220, slg:SLGD_01439, slg:SLGD_01440, slg:SLGD_01319, msu:MS0133, slg:SLGD_01468, slg:SLGD_01467

Subsystem: Phenylalanine, tyrosine and tryptophan biosynthesis